One subsystem of bin1 (pavan-kumar-s/community_modelling), a genome-scale metabolic model of an organism or community that the file does not name: 6 reactions and 3 genes.

1. Nicotinate-nucleotide:dimethylbenzimidazole phospho-D-ribosyltransferase, EC 2.4.2.21
   Nicotinate ribonucleotide + Dimethylbenzimidazole ⇌ H+ + Niacin + alpha-Ribazole 5'-phosphate  (cytosol)
   Genes: NODE_1_335227_336270

2. alpha-ribazole 5-phosphate phosphatase, EC 3.1.3.73
   H2O + alpha-Ribazole 5'-phosphate → Phosphate + alpha-Ribazole  (cytosol)
   Genes: NODE_3_434114_433509

3. Adenosylcobalamin 5'-phosphate synthase, EC 2.7.8.26
   alpha-Ribazole + Adenosylcobinamide-GDP ⇌ H+ + GMP + Calomide  (cytosol)
   Genes: NODE_1_334459_335145

4. Nicotinate-nucleotide 5-hydroxybenzimidazole phosphoribosyltransferase, EC 2.4.2.21
   Nicotinate ribonucleotide + 5-hydroxybenzimidazole → H+ + Niacin + N1-(5-Phospho-alpha-D-ribosyl)-5-hydroxybenzimidazole  (cytosol)
   Genes: NODE_1_335227_336270

5. adenosylcobinamide-GDP ribazoletransferase, EC 2.7.8.26
   Adenosylcobinamide-GDP + N1-(5-Phospho-alpha-D-ribosyl)-5-hydroxybenzimidazole → H+ + GMP + Coalpha-[alpha-(5-hydroxybenzimidazolyl)]-Cobeta-adenosylcobamide 5'-phosphate  (cytosol)
   Genes: NODE_1_334459_335145

6. adenosylcobalamin/?-ribazole phosphatase, EC 3.1.3.73
   H2O + Coalpha-[alpha-(5-hydroxybenzimidazolyl)]-Cobeta-adenosylcobamide 5'-phosphate → Phosphate + Coalpha-[alpha-(5-hydroxybenzimidazolyl)]-Cobeta-adenosylcobamide  (cytosol)
   Genes: NODE_3_434114_433509

Genes: NODE_1_335227_336270, NODE_3_434114_433509, NODE_1_334459_335145

Subsystem: 5-hydroxybenzimidazolyl adenosylcobamide biosynthesis from adenosylcobinamide-GDP